Pathway: Pyruvate metabolism - Lactobacillus helveticus H9
KEGG pathway lhh00620
Organism: Lactobacillus helveticus H9 (Prokaryotes > Bacteria > Bacilli > Lactobacillus)
The steps and any description are KEGG's general ones. This genome's genes are matched to them by orthology.
Class: Metabolism > Carbohydrate metabolism

[Phosphate acetyltransferase-acetate kinase pathway, acetyl-CoA => acetate (module M00579, complete in this genome)]
1. Acetyl-CoA <=> Acetyl phosphate. Acetyl-CoA + Orthophosphate <=> CoA + Acetyl phosphate (R00230, EC 2.3.1.8). Catalysed by phosphate acetyltransferase: eutD (LBH_0603).
2. Acetyl phosphate <=> Acetate. ATP + Acetate <=> ADP + Acetyl phosphate (R00315, EC 2.7.2.1). Catalysed by acetate kinase: LBH_0401, LBH_0635.

[Further reactions]
  Phosphoenolpyruvate => Oxaloacetate. Orthophosphate + Oxaloacetate <=> H2O + Phosphoenolpyruvate + CO2 (R00345, EC 4.1.1.31). Catalysed by phosphoenolpyruvate carboxylase: LBH_0964.
  Phosphoenolpyruvate => Pyruvate. ATP + Pyruvate <=> ADP + Phosphoenolpyruvate (R00200, EC 2.7.1.40). Catalysed by pyruvate kinase: LBH_0859.
  Acetyl phosphate => Acetate. Acetyl phosphate + H2O <=> Acetate + Orthophosphate (R00317, EC 3.6.1.7). Catalysed by acylphosphatase: LBH_1324.
  Acetyl-CoA => Acetoacetyl-CoA. 2 Acetyl-CoA <=> CoA + Acetoacetyl-CoA (R00238, EC 2.3.1.9). Catalysed by acetyl-CoA C-acetyltransferase: LBH_0530.
  Acetyl-CoA => Malonyl-CoA. ATP + Acetyl-CoA + HCO3- <=> ADP + Orthophosphate + Malonyl-CoA (R00742, EC 6.4.1.2). Catalysed by acetyl-CoA carboxylase, biotin carboxylase subunit: LBH_1616; acetyl-CoA carboxylase carboxyl transferase subunit alpha: LBH_1614; acetyl-CoA carboxylase carboxyl transferase subunit beta: LBH_1615; acetyl-CoA carboxylase biotin carboxyl carrier protein: LBH_1618.
  (R)-Lactate <=> Pyruvate. (R)-Lactate + NAD+ <=> Pyruvate + NADH + H+ (R00704, EC 1.1.1.28). Catalysed by D-lactate dehydrogenase: LBH_0050.
  Phosphoenolpyruvate => Pyruvate. Nucleoside triphosphate + Pyruvate <=> NDP + Phosphoenolpyruvate (R02320, EC 2.7.1.40). Catalysed by pyruvate kinase: LBH_0859.
  (S)-Malate <=> Fumarate. (S)-Malate <=> Fumarate + H2O (R01082, EC 4.2.1.2). Catalysed by fumarate hydratase, class II: fumC (LBH_0796).
  (S)-Lactate <=> Pyruvate. (S)-Lactate + NAD+ <=> Pyruvate + NADH + H+ (R00703, EC 1.1.1.27). Catalysed by L-lactate dehydrogenase: LBH_0222, ldh (LBH_0808), LBH_1318.
  Acetaldehyde <=> Acetyl-CoA. Acetaldehyde + CoA + NAD+ <=> Acetyl-CoA + NADH + H+ (R00228, EC 1.2.1.10). Catalysed by acetaldehyde dehydrogenase / alcohol dehydrogenase: adhE (LBH_0396).
  Ethanol <=> Acetaldehyde. Ethanol + NAD+ <=> Acetaldehyde + NADH + H+ (R00754, EC 1.1.1.1). Catalysed by acetaldehyde dehydrogenase / alcohol dehydrogenase: adhE.

[Modules complete in this genome]
  Phosphate acetyltransferase-acetate kinase pathway, acetyl-CoA => acetate (M00579)
